AGORA2 Enterococcus faecium Com15: Propanoate metabolism
Organism: Enterococcus faecium Com15
9 reactions and 15 genes.

1. 2-Hydroxybutyrate:NAD+ Oxidoreductase (2HBO), EC 1.1.1.27
   2-Hydroxybutyrate + NAD+ <-> 2-Oxobutanoate + H+ + NADH  (cytosol)
   Genes: EFWG_RS16240 or WP_002315038.1 or E6A31_RS12500 or EFWG_RS09445

2. 2-Oxobutanoate formate lyase (OBTFL), EC 2.3.1.54
   2-Oxobutanoate + CoA -> Formate + Propanoyl-CoA  (cytosol)
   Genes: EFWG_RS10560

3. Phosphate acetyltransferase (PTA2), EC 2.3.1.8
   phosphate + Propanoyl-CoA -> CoA + Propanoyl phosphate  (cytosol)
   Genes: EFWG_RS05970 or WP_002312157.1

4. Propionate kinase (PPAKr), EC 2.7.2.1
   ADP + Propanoyl phosphate <-> ATP + Propionate  (cytosol)
   Genes: WP_002315638.1 or EFWG_RS14330

5. S 2 Methyl 3 oxopropanoyl CoA pyruvate carboxyltransferase (PYRCT)
   (S)-methylmalonyl-CoA(5-) + Pyruvate <-> Oxaloacetate + Propanoyl-CoA  (cytosol)
   Genes: WP_002315062.1 or EFWG_RS09585

6. Malonyl CoA pyruvate carboxytransferase (MALCOAPYRCT)
   Malonyl-CoA + Pyruvate <-> Acetyl-CoA + Oxaloacetate  (cytosol)
   Genes: EFWG_RS09585 or WP_002315062.1

7. Acetoacetyl Coenzyme A:Acetate Coa-Transferase (AACOAT), EC 6.2.1.16
   Acetoacetate + ATP + CoA -> Acetoacetyl-CoA + AMP + Diphosphate  (cytosol)
   Genes: EFWG_RS09300 and unknown gene

8. ATP:branched-chain-fatty-acid 1-phosphotransferase (BFAPT)
   ATP + H+ + Isobutyrate, 2-Methylpropanoate <-> 2-Methylpropanoyl phosphate + ADP  (cytosol)
   Genes: WP_002314502.1

9. 3-Oxopropanoate:NADP+ oxidoreductase (decarboxylating, CoA-acetylating) (MMSAD5)
   CoA + 3-oxopropanoate + NADP+ <-> H+ + Malonyl-CoA + NADPH  (cytosol)
   Genes: WP_002314501.1 or EFWG_RS05085